One subsystem of P. vulgatus H1 (complicatedZ/CGP), a genome-scale metabolic model of an organism or community that the file does not name: 8 reactions and 11 genes.
The model file names no subsystems; reactions are grouped by the subsystem or pathway that their identifiers have in BiGG, VMH, KEGG or MetaCyc, so a group may be only a fragment of its pathway.

reaction | equation | compartment | EC | gene rule | PMID
maltose glucohydrolase | H2O + Maltose -> 2 D-Glucose | cytosol | 3.2.1.20 | LICJLMOO_01165 or LICJLMOO_02675 or LICJLMOO_00341 or LICJLMOO_01181 | -
Amylomaltase (maltotetraose) | Maltose + Maltotetraose <-> D-Glucose + Maltopentaose | cytosol | 2.4.1.25, 2.4.1.8, 3.2.1.20 | LICJLMOO_00714 | -
Maltose:phosphate 1-beta-D-glucosyltransferase | Phosphate + Maltose <-> D-Glucose + beta-D-Glucose 1-phosphate | cytosol | 2.4.1.8 | LICJLMOO_03535 or LICJLMOO_03811 | -
Amylomaltase (maltopentaose) | Maltose + Maltopentaose <-> D-Glucose + Maltohexaose | cytosol | 2.4.1.25, 2.4.1.8, 3.2.1.20 | LICJLMOO_00714 | -
Amylomaltase (maltotriose) | Maltose + Amylotriose <-> D-Glucose + Maltotetraose | cytosol | 2.4.1.25, 2.4.1.8, 3.2.1.20 | LICJLMOO_00714 | -
beta-D-Glucose 1-phosphate 1,6-phosphomutase | beta-D-Glucose 1-phosphate <-> beta-D-Glucose 6-phosphate | cytosol | 5.4.2.6 | LICJLMOO_00110 | -
Trehalose-6-phosphate phosphohydrolase | H2O + Trehalose 6-phosphate -> Phosphate + TRHL | cytosol | 3.1.3.12 | LICJLMOO_02815 | -
cellobiose glucohydrolase | H2O + CELB -> 2 D-Glucose | cytosol | 3.2.1.21, 3.2.1.74 | LICJLMOO_02859 or LICJLMOO_02860 | -

Genes: LICJLMOO_01165, LICJLMOO_02675, LICJLMOO_00341, LICJLMOO_01181, LICJLMOO_00714, LICJLMOO_03535, LICJLMOO_03811, LICJLMOO_02815, LICJLMOO_00110, LICJLMOO_02859, LICJLMOO_02860

Subsystem: Starch and sucrose metabolism